Cardiolipin Biosynthesis CL(i-12:0/a-25:0/i-14:0/i-22:0)[rac] (SMP0426257)

Organism: Mus musculus
Category: Metabolite Pathway / Metabolic

Description
Cardiolipin (CL) is an important component of the inner mitochondrial membrane where it constitutes about 20% of the total lipid composition. It is essential for the optimal function of numerous enzymes that are involved in mitochondrial energy metabolism (Wikipedia). Cardiolipin biosynthesis occurs mainly in the mitochondria, but there also exists an alternative synthesis route for CDP-diacylglycerol that takes place in the endoplasmic reticulum. This second route may supplement this pathway. All membrane-localized enzymes are coloured dark green in the image. First, dihydroxyacetone phosphate (or glycerone phosphate) from glycolysis is used by the cytosolic enzyme glycerol-3-phosphate dehydrogenase [NAD(+)] to synthesize sn-glycerol 3-phosphate. Second, the mitochondrial outer membrane enzyme glycerol-3-phosphate acyltransferase esterifies an acyl-group to the sn-1 position of sn-glycerol 3-phosphate to form 1-acyl-sn-glycerol 3-phosphate (lysophosphatidic acid or LPA). Third, the enzyme 1-acyl-sn-glycerol-3-phosphate acyltransferase converts LPA into phosphatidic acid (PA or 1,2-diacyl-sn-glycerol 3-phosphate) by esterifying an acyl-group to the sn-2 position of the glycerol backbone. PA is then transferred to the inner mitochondrial membrane to continue cardiolipin synthesis. Fourth, magnesium-dependent phosphatidate cytidylyltransferase catalyzes the conversion of PA into CDP-diacylglycerol. Fifth, CDP-diacylglycerol--glycerol-3-phosphate 3-phosphatidyltransferase synthesizes phosphatidylglycerophosphate (PGP). Sixth, phosphatidylglycerophosphatase and protein-tyrosine phosphatase dephosphorylates PGP to form phosphatidylglycerol (PG). Last, cardiolipin synthase catalyzes the synthesis of cardiolipin by transferring a phosphatidyl group from a second CDP-diacylglycerol to PG. It requires a divalent metal cation cofactor.

References
PMID 3027100, PMID 3755721, PMID 3015943, PMID 1721057, PMID 16682971, PMID 16141072